# Carbon fixation in photosynthetic organisms - Methanosarcina mazei Go1
KEGG pathway mma00710
Organism: Methanosarcina mazei Go1 (Prokaryotes > Archaea > Methanobacteriota > Methanosarcina)
Derived from the reference map by orthology, which does not show that the pathway is active here.
Class: Metabolism > Energy metabolism

## CAM (Crassulacean acid metabolism), dark (module M00168, complete in this genome)
(1) Phosphoenolpyruvate + CO2 => Oxaloacetate. Orthophosphate + Oxaloacetate <=> H2O + Phosphoenolpyruvate + CO2 (R00345, EC 4.1.1.31). Catalysed by phosphoenolpyruvate carboxylase: MM_3212.
(2) Oxaloacetate => (S)-Malate. (S)-Malate + NAD+ <=> Oxaloacetate + NADH + H+ (R00342, EC 1.1.1.37). Catalysed by malate dehydrogenase: MM_1966.

## Reductive pentose phosphate cycle (Calvin cycle) (module M00165, partly present)
(1) CO2 + D-Ribulose 1,5-bisphosphate => 3-Phospho-D-glycerate. D-Ribulose 1,5-bisphosphate + CO2 + H2O <=> 2 3-Phospho-D-glycerate (R00024, EC 4.1.1.39). Catalysed by ribulose-bisphosphate carboxylase large chain: MM_1249.
(2) 3-Phospho-D-glycerate => 3-Phospho-D-glyceroyl phosphate. ATP + 3-Phospho-D-glycerate <=> ADP + 3-Phospho-D-glyceroyl phosphate (R01512, EC 2.7.2.3). Catalysed by phosphoglycerate kinase: MM_0485.
(3) 3-Phospho-D-glyceroyl phosphate => D-Glyceraldehyde 3-phosphate. D-Glyceraldehyde 3-phosphate + Orthophosphate + NAD+ <=> 3-Phospho-D-glyceroyl phosphate + NADH + H+ (R01061, EC 1.2.1.59). Catalysed by glyceraldehyde-3-phosphate dehydrogenase (NAD(P)+) (phosphorylating): MM_2782. Alternatively: D-Glyceraldehyde 3-phosphate + Orthophosphate + NADP+ <=> 3-Phospho-D-glyceroyl phosphate + NADPH + H+ (R01063, EC 1.2.1.59). Catalysed by glyceraldehyde-3-phosphate dehydrogenase (NAD(P)+) (phosphorylating): MM_2782.
(4) D-Glyceraldehyde 3-phosphate <=> Glycerone phosphate (R01015, EC 5.3.1.1). Catalysed by triosephosphate isomerase (TIM): MM_1278.
(5) D-Glyceraldehyde 3-phosphate + Glycerone phosphate => D-Fructose 1,6-bisphosphate. Reaction R01068. No gene is listed for this step.
(6) D-Fructose 1,6-bisphosphate => D-Fructose 6-phosphate. D-Fructose 1,6-bisphosphate + H2O <=> D-Fructose 6-phosphate + Orthophosphate (R00762, EC 3.1.3.11). Catalysed by fructose-1,6-bisphosphatase II: MM_2181.
(7) D-Fructose 6-phosphate + D-Glyceraldehyde 3-phosphate => D-Erythrose 4-phosphate + D-Xylulose 5-phosphate. Reaction R01067. No gene is listed for this step.
(8) D-Erythrose 4-phosphate + Glycerone phosphate => Sedoheptulose 1,7-bisphosphate. Reaction R01829. No gene is listed for this step.
(9) From the product of step 7: D-Erythrose 4-phosphate + D-Fructose 6-phosphate => Sedoheptulose 7-phosphate + D-Glyceraldehyde 3-phosphate. Reaction R08575. No gene is listed for this step.
(10) From the product of step 8: Sedoheptulose 1,7-bisphosphate => Sedoheptulose 7-phosphate. Reaction R01845. No gene is listed for this step.
(11) Sedoheptulose 7-phosphate + D-Glyceraldehyde 3-phosphate => D-Ribose 5-phosphate + D-Xylulose 5-phosphate. Reaction R01641. No gene is listed for this step.
(12) D-Ribose 5-phosphate <=> D-Ribulose 5-phosphate (R01056, EC 5.3.1.6). Catalysed by ribose 5-phosphate isomerase A: MM_0073.
(13) From the product of step 11: D-Xylulose 5-phosphate => D-Ribulose 5-phosphate. Reaction R01529. No gene is listed for this step.
(14) D-Ribulose 5-phosphate => D-Ribulose 1,5-bisphosphate. Reaction R01523. No gene is listed for this step.

## Further reactions
  Pyruvate => Phosphoenolpyruvate. ATP + Pyruvate + Orthophosphate <=> AMP + Phosphoenolpyruvate + Diphosphate (R00206, EC 2.7.9.1). Catalysed by pyruvate, orthophosphate dikinase: MM_1770.

## Modules complete in this genome
  CAM (Crassulacean acid metabolism), dark (M00168)
